bin9_IDBA_re-assembly_contigs.fa_assembly.RAST.mdl (vicru93/Community-scale-metabolic-modelling-in-AD): Inorganic Ion Transport and Metabolism
Organism: an organism or community that the file does not name
10 reactions and 20 genes.
The model file names no subsystems; reactions are grouped by the subsystem or pathway that their identifiers have in BiGG, VMH, KEGG or MetaCyc, so a group may be only a fragment of its pathway.

1. Cadmium-translocating P-type ATPase, EC 3.6.3.3, 3.6.3.46
   H2O [cytosol] + ATP [cytosol] + Cd2+ [cytosol] → ADP [cytosol] + Phosphate [cytosol] + H+ [cytosol] + Cd2+ [extracellular space]
   Genes: bin9_IDBA_re-assembly_contigs.fa_assembly.RAST.CDS.27 and bin9_IDBA_re-assembly_contigs.fa_assembly.RAST.CDS.1612 and bin9_IDBA_re-assembly_contigs.fa_assembly.RAST.CDS.97 and bin9_IDBA_re-assembly_contigs.fa_assembly.RAST.CDS.1168

2. potassium irreversible transport via proton symporter, EC 2.A.37.-.-
   H+ [extracellular space] + K+ [extracellular space] ⇌ H+ [cytosol] + K+ [cytosol]
   Genes: (bin9_IDBA_re-assembly_contigs.fa_assembly.RAST.CDS.982_mRNA and bin9_IDBA_re-assembly_contigs.fa_assembly.RAST.CDS.982 and bin9_IDBA_re-assembly_contigs.fa_assembly.RAST.CDS.866 and bin9_IDBA_re-assembly_contigs.fa_assembly.RAST.CDS.866_mRNA) or (bin9_IDBA_re-assembly_contigs.fa_assembly.RAST.CDS.981 and bin9_IDBA_re-assembly_contigs.fa_assembly.RAST.CDS.981_mRNA)

3. phosphate-transporting ATPase, EC 3.6.3.27, 7.3.2.1
   H2O [cytosol] + ATP [cytosol] + Phosphate [extracellular space] → ADP [cytosol] + 2 Phosphate [cytosol] + H+ [cytosol]
   Genes: (bin9_IDBA_re-assembly_contigs.fa_assembly.RAST.CDS.1759_mRNA and bin9_IDBA_re-assembly_contigs.fa_assembly.RAST.CDS.1815_mRNA and bin9_IDBA_re-assembly_contigs.fa_assembly.RAST.CDS.503_mRNA and bin9_IDBA_re-assembly_contigs.fa_assembly.RAST.CDS.1759 and bin9_IDBA_re-assembly_contigs.fa_assembly.RAST.CDS.503 and bin9_IDBA_re-assembly_contigs.fa_assembly.RAST.CDS.1815) or (bin9_IDBA_re-assembly_contigs.fa_assembly.RAST.CDS.1682_mRNA and bin9_IDBA_re-assembly_contigs.fa_assembly.RAST.CDS.1682)

4. Copper-transporting ATPase, EC 3.6.3.4, 3.6.3.-
   H2O [cytosol] + ATP [cytosol] + Cu2+ [cytosol] → ADP [cytosol] + Phosphate [cytosol] + Cu2+ [extracellular space] + H+ [cytosol]
   Genes: bin9_IDBA_re-assembly_contigs.fa_assembly.RAST.CDS.27 and bin9_IDBA_re-assembly_contigs.fa_assembly.RAST.CDS.1612 and bin9_IDBA_re-assembly_contigs.fa_assembly.RAST.CDS.97 and bin9_IDBA_re-assembly_contigs.fa_assembly.RAST.CDS.1168

5. magnesium transport in/out via permease (no H+), EC 1.A.35.-.-
   Mg [cytosol] ⇌ Mg [extracellular space]
   Genes: bin9_IDBA_re-assembly_contigs.fa_assembly.RAST.CDS.721_mRNA and bin9_IDBA_re-assembly_contigs.fa_assembly.RAST.CDS.721

6. cobalt (Co+2) transport via diffusion (extracellular to periplasm)
   Co2+ [cytosol] ⇌ Co2+ [extracellular space]
   Genes: bin9_IDBA_re-assembly_contigs.fa_assembly.RAST.CDS.721_mRNA and bin9_IDBA_re-assembly_contigs.fa_assembly.RAST.CDS.721

7. Mercury (Hg+2) ABC transporter (periplasm)
   H2O [cytosol] + ATP [cytosol] + Hg2+ [cytosol] → ADP [cytosol] + Phosphate [cytosol] + H+ [cytosol] + Hg2+ [extracellular space]
   Genes: bin9_IDBA_re-assembly_contigs.fa_assembly.RAST.CDS.27 and bin9_IDBA_re-assembly_contigs.fa_assembly.RAST.CDS.1612 and bin9_IDBA_re-assembly_contigs.fa_assembly.RAST.CDS.97 and bin9_IDBA_re-assembly_contigs.fa_assembly.RAST.CDS.1168

8. ATP phosphohydrolase (ferric-ion-transporting), EC 3.6.3.30
   H2O [cytosol] + ATP [cytosol] + fe3 [extracellular space] → ADP [cytosol] + Phosphate [cytosol] + H+ [cytosol] + fe3 [cytosol]

9. enterobactin Fe(III) binding (spontaneous)
   Enterobactin + fe3 ⇌ Fe-enterochlin  (extracellular space)

10. Chloride/proton antiport
   H+ [cytosol] + 2 Cl- [extracellular space] → H+ [extracellular space] + 2 Cl- [cytosol]

Genes: bin9_IDBA_re-assembly_contigs.fa_assembly.RAST.CDS.27, bin9_IDBA_re-assembly_contigs.fa_assembly.RAST.CDS.1612, bin9_IDBA_re-assembly_contigs.fa_assembly.RAST.CDS.97, bin9_IDBA_re-assembly_contigs.fa_assembly.RAST.CDS.1168, bin9_IDBA_re-assembly_contigs.fa_assembly.RAST.CDS.982_mRNA, bin9_IDBA_re-assembly_contigs.fa_assembly.RAST.CDS.982, bin9_IDBA_re-assembly_contigs.fa_assembly.RAST.CDS.866, bin9_IDBA_re-assembly_contigs.fa_assembly.RAST.CDS.866_mRNA, bin9_IDBA_re-assembly_contigs.fa_assembly.RAST.CDS.981, bin9_IDBA_re-assembly_contigs.fa_assembly.RAST.CDS.981_mRNA, bin9_IDBA_re-assembly_contigs.fa_assembly.RAST.CDS.1759_mRNA, bin9_IDBA_re-assembly_contigs.fa_assembly.RAST.CDS.1815_mRNA, bin9_IDBA_re-assembly_contigs.fa_assembly.RAST.CDS.503_mRNA, bin9_IDBA_re-assembly_contigs.fa_assembly.RAST.CDS.1759, bin9_IDBA_re-assembly_contigs.fa_assembly.RAST.CDS.503, bin9_IDBA_re-assembly_contigs.fa_assembly.RAST.CDS.1815, bin9_IDBA_re-assembly_contigs.fa_assembly.RAST.CDS.1682_mRNA, bin9_IDBA_re-assembly_contigs.fa_assembly.RAST.CDS.1682, bin9_IDBA_re-assembly_contigs.fa_assembly.RAST.CDS.721_mRNA, bin9_IDBA_re-assembly_contigs.fa_assembly.RAST.CDS.721